One subsystem of Actinobacillus pleuropneumoniae L20 (Tharos-ux/miscoto_tp), a genome-scale metabolic model of Actinobacillus pleuropneumoniae serovar 5b str. L20: 19 reactions and 17 genes.

1. Oxaloacetate synthase, reversible, EC 2.3.3.1, 2.3.3.3, 4.1.3.7
   H+ + CoA + Citrate <=> H2O + Acetyl-CoA + Oxaloacetate  (cytosol)
   Genes: g.1403.peg.1741

2. malate dehydrogenase, EC 1.1.1.37
   NAD+ + (S)-malate(2-) <=> H+ + NADH + Oxaloacetate  (cytosol)
   Genes: 416269.5.peg.1231

3. ITP oxaloacetate carboxy lyase adding ITP phosphoenolpyruvate forming, irreversible
   Oxaloacetate + ITP(3-) => CO2 + Phosphoenolpyruvate + IDP(3-)  (cytosol)
   Genes: g.1403.peg.1116

4. phosphoenolpyruvate carboxykinase, EC 4.1.1.49
   ATP + Oxaloacetate => ADP + CO2 + Phosphoenolpyruvate  (cytosol)
   Genes: 416269.5.peg.767

5. succinate dehyrdogenase, EC 1.3.99.1
   Ubiquinone-8 + FADH2 <=> Ubiquinol-8 + FAD  (cytosol)
   Genes: g.1403.peg.354 and g.1403.peg.231

6. 3-Carboxy-1-hydroxypropyl-ThPP:lipoamide, EC 1.2.4.2
   lipoamide + 3-Carboxy-1-hydroxypropyl-ThPP <=> Thiamine diphosphate + S-Succinyldihydrolipoamide  (cytosol)
   Genes: g.1403.peg.1728

7. 2-oxoglutarate dehydrogenase, EC 1.2.4.2
   H+ + 2-Oxoglutarate + Thiamine diphosphate <=> 3-Carboxy-1-hydroxypropyl-ThPP + CO2  (cytosol)
   Genes: g.1403.peg.1728

8. fumarate reductase, EC 1.3.99.1
   Fumarate + Menaquinol 8 => Menaquinone 8 + Succinate  (cytosol)
   Genes: 416269.5.peg.1450 and 416269.5.peg.1451

9. Malate dehydrogenase (menaquinone 8 as acceptor), EC 1.1.5.4
   Menaquinone 8 + (S)-malate(2-) => Menaquinol 8 + Oxaloacetate  (cytosol)
   Genes: 416269.5.peg.1344

10. succinate dehydrogenase (irreversible) (menaquinone8)
   Menaquinone 8 + Succinate => Fumarate + Menaquinol 8  (cytosol)
   Genes: 416269.5.peg.1450 and 416269.5.peg.1451

11. fumarate reductase, EC 1.3.99.1
   Fumarate + 2-Demethylmenaquinol 8 => 2-Demethylmenaquinone 8 + Succinate  (cytosol)
   Genes: 416269.5.peg.1450 and 416269.5.peg.1451

12. succinate dehydrogenase, EC 1.3.5.2
   FAD + Succinate <=> Fumarate + FADH2  (cytosol)
   Genes: (g.1403.peg.354 and g.1403.peg.231) or g.1403.peg.413 or g.1403.peg.592

13. fumarate reductase, EC 1.3.99.1
   Fumarate + Ubiquinol-8 => Ubiquinone-8 + Succinate  (cytosol)

14. succinate dehydrogenase (irreversible), EC 1.3.5.2
   Ubiquinone-8 + Succinate => Fumarate + Ubiquinol-8  (cytosol)
   Genes: 416269.5.peg.1450 and 416269.5.peg.1451

15. fumarase, EC 4.2.1.2
   H2O + Fumarate <=> (S)-malate(2-)  (cytosol)
   Genes: 416269.5.peg.1670

16. (S)-Malate:FAD oxidoreductase, irreversible
   FAD + (S)-malate(2-) => Oxaloacetate + FADH2  (cytosol)
   Genes: g.1403.peg.950

17. Malate dehydrogenase (ubiquinone 8 as acceptor), EC 1.1.5.4
   Ubiquinone-8 + (S)-malate(2-) => Oxaloacetate + Ubiquinol-8  (cytosol)
   Genes: 416269.5.peg.1344

18. succinyl-CoA synthetase (ADP-forming), EC 6.2.1.5
   ATP + CoA + Succinate <=> ADP + phosphate + Succinyl-CoA  (cytosol)
   Genes: 416269.5.peg.438 and 416269.5.peg.439

19. succinyl-CoA:enzyme N6-(dihydrolipoyl)lysine S-succinyltransferase, irreversible
   Succinyl-CoA + dihydrolipoamide => CoA + S-Succinyldihydrolipoamide  (cytosol)
   Genes: g.1403.peg.1810

Genes: g.1403.peg.1728, 416269.5.peg.1450, 416269.5.peg.1451, 416269.5.peg.1670, g.1403.peg.950, 416269.5.peg.1231, 416269.5.peg.1344, g.1403.peg.1116, g.1403.peg.1741, 416269.5.peg.767, g.1403.peg.354, g.1403.peg.231, g.1403.peg.413, g.1403.peg.592, 416269.5.peg.438, 416269.5.peg.439, g.1403.peg.1810

Subsystem: Citric acid cycle